A KEGG organism pathway
Organism: Acetivibrio clariflavus (Prokaryotes > Bacteria > Clostridia > Acetivibrio)
The steps and any description are KEGG's general ones. This genome's genes are matched to them by orthology.

Reaction sequence 1:
(1) IMP => Xanthosine 5'-phosphate. IMP + NAD+ + H2O <=> Xanthosine 5'-phosphate + NADH + H+ (R01130, EC 1.1.1.205). Catalysed by IMP dehydrogenase: Clocl_2156.
(2) Xanthosine 5'-phosphate => GMP. ATP + Xanthosine 5'-phosphate + Ammonia <=> AMP + Diphosphate + GMP (R01230, EC 6.3.5.2). Catalysed by GMP synthase (glutamine-hydrolysing): Clocl_3083. Alternatively: ATP + Xanthosine 5'-phosphate + L-Glutamine + H2O <=> AMP + Diphosphate + GMP + L-Glutamate (R01231, EC 6.3.5.2). Catalysed by GMP synthase (glutamine-hydrolysing): Clocl_3083.
(3) GMP <=> GDP. ATP + GMP <=> ADP + GDP (R00332, EC 2.7.4.8). Catalysed by guanylate kinase: Clocl_2759.
(4) GDP <=> GTP. ATP + GDP <=> ADP + GTP (R00330, EC 2.7.4.6). Catalysed by nucleoside-diphosphate kinase: Clocl_1843.

Reaction sequence 2:
(1) UMP <=> UDP. ATP + UMP <=> ADP + UDP (R00158, EC 2.7.4.22). Catalysed by uridylate kinase: Clocl_2465.
(2) UDP <=> UTP. ATP + UDP <=> ADP + UTP (R00156, EC 2.7.4.6). Catalysed by nucleoside-diphosphate kinase: Clocl_1843.
(3) UTP => CTP. ATP + UTP + Ammonia <=> ADP + Orthophosphate + CTP (R00571, EC 6.3.4.2). Catalysed by CTP synthase: Clocl_0634. Alternatively: ATP + UTP + L-Glutamine + H2O <=> ADP + Orthophosphate + CTP + L-Glutamate (R00573, EC 6.3.4.2). Catalysed by CTP synthase: Clocl_0634.
(4) CTP <=> CDP. ATP + CDP <=> ADP + CTP (R00570, EC 2.7.4.6). Catalysed by nucleoside-diphosphate kinase: Clocl_1843.

Reaction sequence 3:
(1) IMP => N6-(1,2-Dicarboxyethyl)-AMP. GTP + IMP + L-Aspartate <=> GDP + Orthophosphate + N6-(1,2-Dicarboxyethyl)-AMP (R01135, EC 6.3.4.4). Catalysed by adenylosuccinate synthase: Clocl_3289.
(2) N6-(1,2-Dicarboxyethyl)-AMP => AMP. N6-(1,2-Dicarboxyethyl)-AMP <=> Fumarate + AMP (R01083, EC 4.3.2.2). Catalysed by adenylosuccinate lyase: Clocl_1803.
(3) AMP <=> ADP. ATP + AMP <=> 2 ADP (R00127, EC 2.7.4.3). Catalysed by adenylate kinase: Clocl_3874.
(4) ADP <=> ATP. ATP + NDP <=> ADP + Nucleoside triphosphate (R00331, EC 2.7.4.6). Catalysed by nucleoside-diphosphate kinase: Clocl_1843.

Reaction sequence 4:
(1) ADP => dADP. dADP + Thioredoxin disulfide + H2O <=> Thioredoxin + ADP (R02017, EC 1.17.4.1). Catalysed by ribonucleoside-diphosphate reductase alpha chain: Clocl_3262.
(2) dADP <=> dATP. ATP + dADP <=> ADP + dATP (R01137, EC 2.7.4.6). Catalysed by nucleoside-diphosphate kinase: Clocl_1843.
(3) New starting compound: GDP => dGDP. dGDP + Thioredoxin disulfide + H2O <=> GDP + Thioredoxin (R02019, EC 1.17.4.1). Catalysed by ribonucleoside-diphosphate reductase alpha chain: Clocl_3262.
(4) dGDP <=> dGTP. ATP + dGDP <=> ADP + dGTP (R01857, EC 2.7.4.6). Catalysed by nucleoside-diphosphate kinase: Clocl_1843.
(5) New starting compound: CDP => dCDP. dCDP + Thioredoxin disulfide + H2O <=> Thioredoxin + CDP (R02024, EC 1.17.4.1). Catalysed by ribonucleoside-diphosphate reductase alpha chain: Clocl_3262.
(6) dCDP <=> dCTP. ATP + dCDP <=> ADP + dCTP (R02326, EC 2.7.4.6). Catalysed by nucleoside-diphosphate kinase: Clocl_1843.
(7) New starting compound: UDP <=> dUDP. dUDP + Thioredoxin disulfide + H2O <=> Thioredoxin + UDP (R02018, EC 1.17.4.1). Catalysed by ribonucleoside-diphosphate reductase alpha chain: Clocl_3262.
(8) dUDP <=> dUTP. ATP + dUDP <=> ADP + dUTP (R02331, EC 2.7.4.6). Catalysed by nucleoside-diphosphate kinase: Clocl_1843.

Reaction sequence 5:
(1) UDP <=> dUDP. Reaction R02018 (Clocl_3262), as in step 7 of reaction sequence 4.
(2) dUDP <=> dUTP. Reaction R02331 (Clocl_1843), as in step 8 of reaction sequence 4.
(3) dUTP => dUMP. dUTP + H2O <=> dUMP + Diphosphate (R02100, EC 3.6.1.23). Catalysed by dUTP diphosphatase: Clocl_4002.
(4) dUMP => dTMP. dUMP + 5,10-Methylenetetrahydrofolate <=> Dihydrofolate + dTMP (R02101, EC 2.1.1.45). Catalysed by thymidylate synthase: Clocl_0576. Alternatively: 5,10-Methylenetetrahydrofolate + dUMP + NADPH + H+ <=> Tetrahydrofolate + dTMP + NADP+ (R06613, EC 2.1.1.148). Catalysed by thymidylate synthase (FAD): Clocl_3035.
(5) dTMP => dTDP. ATP + dTMP <=> ADP + dTDP (R02094, EC 2.7.4.9). Catalysed by dTMP kinase: Clocl_4030.
(6) dTDP <=> dTTP. ATP + dTDP <=> ADP + dTTP (R02093, EC 2.7.4.6). Catalysed by nucleoside-diphosphate kinase: Clocl_1843.

Reaction sequence 6 (genes listed for only part of it):
(1) GMP => Guanosine. Reaction R01227. No gene is listed for this step.
(2) Guanosine <=> Guanine. Guanosine + Orthophosphate <=> Guanine + alpha-D-Ribose 1-phosphate (R02147, EC 2.4.2.1). Catalysed by purine-nucleoside phosphorylase: Clocl_3012; purine-nucleoside phosphorylase: Clocl_1727; purine-nucleoside/S-methyl-5'-thioadenosine phosphorylase / adenosine deaminase: Clocl_2149.
(3) Guanine => Xanthine. Guanine + H2O <=> Xanthine + Ammonia (R01676, EC 3.5.4.3). Catalysed by guanine deaminase: Clocl_4147.
(4) Xanthine => Urate. Reaction R02103 or R02107. No gene is listed for this step.

Further reactions:
- Adenosine => Inosine. Adenosine + H2O <=> Inosine + Ammonia (R01560, EC 3.5.4.4). Catalysed by purine-nucleoside/S-methyl-5'-thioadenosine phosphorylase / adenosine deaminase: Clocl_2149.
- Inosine <=> Hypoxanthine. Inosine + Orthophosphate <=> Hypoxanthine + alpha-D-Ribose 1-phosphate (R01863, EC 2.4.2.1). Catalysed by purine-nucleoside phosphorylase: Clocl_3012; purine-nucleoside phosphorylase: Clocl_1727; purine-nucleoside/S-methyl-5'-thioadenosine phosphorylase / adenosine deaminase: Clocl_2149.
- Adenine <=> AMP. AMP + Diphosphate <=> Adenine + 5-Phospho-alpha-D-ribose 1-diphosphate (R00190, EC 2.4.2.7). Catalysed by adenine phosphoribosyltransferase: Clocl_2785.
- Hypoxanthine => IMP. IMP + Diphosphate <=> Hypoxanthine + 5-Phospho-alpha-D-ribose 1-diphosphate (R01132, EC 2.4.2.8). Catalysed by hypoxanthine phosphoribosyltransferase: Clocl_0126.
- dGTP => Deoxyguanosine. dGTP + H2O <=> Deoxyguanosine + Triphosphate (R01856, EC 3.1.5.1). Catalysed by dGTPase: Clocl_2120, Clocl_2134.
- Deoxyguanosine <=> Guanine. Deoxyguanosine + Orthophosphate <=> Guanine + 2-Deoxy-D-ribose 1-phosphate (R01969, EC 2.4.2.1). Catalysed by purine-nucleoside phosphorylase: Clocl_3012; purine-nucleoside phosphorylase: Clocl_1727.
- Guanine => GMP. GMP + Diphosphate <=> Guanine + 5-Phospho-alpha-D-ribose 1-diphosphate (R01229, EC 2.4.2.8). Catalysed by hypoxanthine phosphoribosyltransferase: Clocl_0126.
- dGMP <=> dGDP. ATP + dGMP <=> ADP + dGDP (R02090, EC 2.7.4.8). Catalysed by guanylate kinase: Clocl_2759.
- Uracil => UMP. UMP + Diphosphate <=> Uracil + 5-Phospho-alpha-D-ribose 1-diphosphate (R00966, EC 2.4.2.9). Catalysed by uracil phosphoribosyltransferase: Clocl_0290; pyrimidine operon attenuation protein / uracil phosphoribosyltransferase: Clocl_2397.
- Uridine => UMP. ATP + Uridine <=> ADP + UMP (R00964, EC 2.7.1.48). Catalysed by uridine kinase: Clocl_1303.
- Uridine => UMP. GTP + Uridine <=> GDP + UMP (R00968, EC 2.7.1.48). Catalysed by uridine kinase: Clocl_1303.
- Uridine <=> Uracil. Uridine + Orthophosphate <=> Uracil + alpha-D-Ribose 1-phosphate (R01876, EC 2.4.2.2, 2.4.2.3). Catalysed by pyrimidine-nucleoside phosphorylase: Clocl_1469; uridine phosphorylase: Clocl_2479.
- Cytidine => CMP. ATP + Cytidine <=> ADP + CMP (R00513, EC 2.7.1.213, 2.7.1.48). Catalysed by uridine kinase: Clocl_1303; nucleoside kinase: Clocl_2480.
- CMP <=> CDP. ATP + CMP <=> ADP + CDP (R00512, EC 2.7.4.25). Catalysed by CMP/dCMP kinase: Clocl_1847.
- Cytidine => CMP. GTP + Cytidine <=> GDP + CMP (R00517, EC 2.7.1.48). Catalysed by uridine kinase: Clocl_1303.
- Cytidine => Uridine. Cytidine + H2O <=> Uridine + Ammonia (R01878, EC 3.5.4.5). Catalysed by cytidine deaminase: Clocl_0776, Clocl_1720, Clocl_1976.
- Cytidine <=> Cytosine. Cytidine + Orthophosphate <=> Cytosine + alpha-D-Ribose 1-phosphate (R02296, EC 2.4.2.2). Catalysed by pyrimidine-nucleoside phosphorylase: Clocl_1469.
- dCMP => dUMP. dCMP + H2O <=> dUMP + Ammonia (R01663, EC 3.5.4.12). Catalysed by dCMP deaminase: Clocl_0291.
- dUMP => dUDP. ATP + dUMP <=> ADP + dUDP (R02098, EC 2.7.4.9). Catalysed by dTMP kinase: Clocl_4030.
- dCMP <=> dCDP. ATP + dCMP <=> ADP + dCDP (R01665, EC 2.7.4.25). Catalysed by CMP/dCMP kinase: Clocl_1847.
- Deoxycytidine => Deoxyuridine. Deoxycytidine + H2O <=> Deoxyuridine + Ammonia (R02485, EC 3.5.4.5). Catalysed by cytidine deaminase: Clocl_0776, Clocl_1720, Clocl_1976.
- dCTP => dUTP. dCTP + H2O <=> dUTP + Ammonia (R02325, EC 3.5.4.13). Catalysed by dCTP deaminase: Clocl_3496.
- Thymidine <=> Thymine. Thymidine + Orthophosphate <=> Thymine + 2-Deoxy-D-ribose 1-phosphate (R01570, EC 2.4.2.2). Catalysed by pyrimidine-nucleoside phosphorylase: Clocl_1469.
- dTTP => dTMP. dTTP + H2O <=> dTMP + Diphosphate (R11323, EC 3.6.1.9, 3.6.1.-). Catalysed by nucleoside triphosphate diphosphatase: Clocl_0329; nucleoside triphosphate pyrophosphatase: Clocl_1111.
- Inosine <=> IMP. ATP + Inosine <=> ADP + IMP (R01131, EC 2.7.1.73). Catalysed by nucleoside kinase: Clocl_2480.
- Adenosine <=> Adenine. Adenosine + Orthophosphate <=> Adenine + alpha-D-Ribose 1-phosphate (R01561, EC 2.4.2.1). Catalysed by purine-nucleoside phosphorylase: Clocl_3012; purine-nucleoside phosphorylase: Clocl_1727; purine-nucleoside/S-methyl-5'-thioadenosine phosphorylase / adenosine deaminase: Clocl_2149.
- Xanthine => Xanthosine 5'-phosphate. Xanthosine 5'-phosphate + Diphosphate <=> Xanthine + 5-Phospho-alpha-D-ribose 1-diphosphate (R02142, EC 2.4.2.8). Catalysed by hypoxanthine phosphoribosyltransferase: Clocl_0126.
- Xanthosine <=> Xanthine. Xanthosine + Orthophosphate <=> Xanthine + alpha-D-Ribose 1-phosphate (R02297, EC 2.4.2.1). Catalysed by purine-nucleoside phosphorylase: Clocl_3012; purine-nucleoside phosphorylase: Clocl_1727.
- ATP => AMP. ATP + H2O <=> AMP + Diphosphate (R00087, EC 3.6.1.9). Catalysed by nucleoside triphosphate diphosphatase: Clocl_0329.
- ATP => dATP. ATP + Formate <=> dATP + CO2 + H2O (R11634, EC 1.1.98.6). Catalysed by ribonucleoside-triphosphate reductase (formate): Clocl_0720, Clocl_1999.
- GTP => GMP. GTP + H2O <=> GMP + Diphosphate (R00426, EC 3.6.1.9). Catalysed by nucleoside triphosphate diphosphatase: Clocl_0329.
- GTP => dGTP. GTP + Formate <=> dGTP + CO2 + H2O (R11633, EC 1.1.98.6). Catalysed by ribonucleoside-triphosphate reductase (formate): Clocl_0720, Clocl_1999.
- UTP => UMP. UTP + H2O <=> UMP + Diphosphate (R00662, EC 3.6.1.9, 3.6.1.-). Catalysed by nucleoside triphosphate diphosphatase: Clocl_0329; nucleoside triphosphate pyrophosphatase: Clocl_1111.
- UTP => dUTP. UTP + Formate <=> dUTP + CO2 + H2O (R11635, EC 1.1.98.6). Catalysed by ribonucleoside-triphosphate reductase (formate): Clocl_0720, Clocl_1999.
- CTP => CMP. CTP + H2O <=> CMP + Diphosphate (R00515, EC 3.6.1.9, 3.6.1.-). Catalysed by nucleoside triphosphate diphosphatase: Clocl_0329; nucleoside triphosphate pyrophosphatase: Clocl_1111.
- CTP => dCTP. CTP + Formate <=> dCTP + CO2 + H2O (R11636, EC 1.1.98.6). Catalysed by ribonucleoside-triphosphate reductase (formate): Clocl_0720, Clocl_1999.
- Guanosine <=> GMP. ATP + Guanosine <=> ADP + GMP (R01228, EC 2.7.1.73). Catalysed by nucleoside kinase: Clocl_2480.
- XTP => Xanthosine 5'-phosphate. XTP + H2O <=> Xanthosine 5'-phosphate + Diphosphate (R02720, EC 3.6.1.66). Catalysed by XTP/dITP diphosphohydrolase: Clocl_1232.
- dIDP <=> dITP. ATP + dIDP <=> ADP + dITP (R03530, EC 2.7.4.6). Catalysed by nucleoside-diphosphate kinase: Clocl_1843.
- dITP => 2'-Deoxyinosine 5'-phosphate. dITP + H2O <=> 2'-Deoxyinosine 5'-phosphate + Diphosphate (R03531, EC 3.6.1.66). Catalysed by XTP/dITP diphosphohydrolase: Clocl_1232.
- Deoxyinosine <=> Hypoxanthine. Deoxyinosine + Orthophosphate <=> Hypoxanthine + 2-Deoxy-D-ribose 1-phosphate (R02748, EC 2.4.2.1). Catalysed by purine-nucleoside phosphorylase: Clocl_3012; purine-nucleoside phosphorylase: Clocl_1727.
- XTP => XDP. XTP + H2O <=> XDP + Orthophosphate (R12589, EC 3.6.1.73). Catalysed by inosine/xanthosine triphosphatase: Clocl_0577.
- ITP => IDP. ITP + H2O <=> IDP + Orthophosphate (R00719, EC 3.6.1.73). Catalysed by inosine/xanthosine triphosphatase: Clocl_0577.
- IDP <=> ITP. ATP + IDP <=> ADP + ITP (R00722, EC 2.7.4.6). Catalysed by nucleoside-diphosphate kinase: Clocl_1843.
- dAMP <=> dADP. ATP + dAMP <=> ADP + dADP (R01547, EC 2.7.4.3). Catalysed by adenylate kinase: Clocl_3874.
- Deoxyadenosine <=> Adenine. Deoxyadenosine + Orthophosphate <=> Adenine + 2-Deoxy-D-ribose 1-phosphate (R02557, EC 2.4.2.1). Catalysed by purine-nucleoside phosphorylase: Clocl_3012; purine-nucleoside phosphorylase: Clocl_1727.

The pathway described above: Nucleotide metabolism - Acetivibrio clariflavus
KEGG pathway ccl01232
Class: Pathway map

Modules complete in this genome:
- Adenine ribonucleotide biosynthesis, IMP => ADP,ATP (M00049)
- Guanine ribonucleotide biosynthesis, IMP => GDP,GTP (M00050)
- Pyrimidine ribonucleotide biosynthesis, UMP => UDP/UTP,CDP/CTP (M00052)
